Path2Models BMID000000141101: Glutathione metabolism
Organism: Streptococcus pyogenes serotype M6 (strain ATCC BAA-946 / MGAS10394)
9 reactions and 9 genes.
The model assigns no subsystems; reactions are grouped by the KEGG pathway of their KEGG reaction, so a group may be only a fragment of its pathway. Arrows are two-way because the pipeline did not curate directions.

reaction | equation | compartment | EC | gene rule | PMID
MNXR15854_i: R04951 | H2O + R-S-Cysteinylglycine <-> S-alkyl-L-cysteine + glycine | intracellular | 3.4.11.1, 3.4.11.2, 3.4.11.23, 3.4.13.- | M6_Spy0938 or M6_Spy0810 or M6_Spy1292 | -
MNXR718_i: L-cysteinylglycine dipeptidase | H2O + L-cysteinylglycine <-> glycine + L-cysteine zwitterion | intracellular | 3.4.11.1, 3.4.11.2, 3.4.11.23, 3.4.13.-, 3.4.13.18, 3.4.13.3 | M6_Spy0938 or M6_Spy0810 or M6_Spy1292 | -
MNXR51629_i: RX:glutathione R-transferase | hexyl group + R-S-Glutathione <-> glutathione + RX | intracellular | 2.5.1.18 | M6_Spy0745 | -
MNXR2828_i: glutathione:hydrogen-peroxide oxidoreductase | hydrogen peroxide + 2 glutathione <-> glutathione disulfide(2-) + 2 H2O | intracellular | 1.11.1.9 | M6_Spy0524 or MetaCyc_GHNO_580_MONOMER | -
MNXR2826_i: glutathione:NADP+ oxidoreductase | H(+) + glutathione disulfide(2-) + NADPH <-> NADP(+) + 2 glutathione | intracellular | 1.6.4.2, 1.8.1.7 | M6_Spy0644 or MetaCyc_GHNO_701_MONOMER | -
MNXR59453_i: glutathione:lipid-hydroperoxide oxidoreductase | lipid + glutathione disulfide(2-) + 2 H2O <-> alkyl hydroperoxide + 2 glutathione | intracellular | 1.11.1.12 | MetaCyc_GHNO_580_MONOMER | -
MNXR2456_i: D-glucose-6-phosphate:NADP+ 1-oxidoreductase | H(+) + 6-O-phosphono-D-glucono-1,5-lactone + NADPH <-> NADP(+) + beta-D-glucose 6-phosphate(2-) | intracellular | 1.1.1.49 | - | -
MNXR2793_i: 6-phospho-D-gluconate:NADP+ 2-oxidoreductase (decarboxylating) | CO(2) + D-ribulose 5-phosphate(2-) + NADPH <-> 6-phosphonatooxy-D-gluconate + NADP(+) | intracellular | 1.1.1.-, 1.1.1.44 | - | -
MNXR3986_i: L-ornithine carboxy-lyase (putrescine-forming) | H(+) + L-ornithinium(1+) <-> putrescine + CO(2) | intracellular | 4.1.1.17 | MetaCyc_GHNO_1256_MONOMER | -